Glyoxylate and dicarboxylate metabolism in Butyrivibrio proteoclasticus B316
Subsystem of KBase model GCF_000145035.1, a genome-scale metabolic model of Butyrivibrio proteoclasticus B316. It holds 5 reactions and 8 genes.
The model file names no subsystems; reactions are grouped by the subsystem or pathway that their identifiers have in BiGG, VMH, KEGG or MetaCyc, so a group may be only a fragment of its pathway.

reaction | equation | compartment | EC | gene rule | PMID
(3R)-3-Hydroxybutanoyl-CoA hydro-lyase | (R)-3-Hydroxybutanoyl-CoA ⇌ H2O + Crotonyl-CoA | cytosol | 4.2.1.55 | BPR_RS12625 | -
(R,R)-tartrate hydro-lyase (oxaloacetate-forming) | Tartrate → H2O + Oxaloacetate | cytosol | 4.2.1.32 | BPR_RS00405 or BPR_RS00400 | -
4-hydroxy-2-oxoglutarate glyoxylate-lyase (pyruvate-forming) | 4-Hydroxy-2-oxoglutarate ⇌ Pyruvate + Glyoxalate | cytosol | 4.1.3.16, 4.1.3.42 | BPR_RS04785 | -
aldehyde dehydrogenase (glyoxylate, NAD) | H2O + NAD + Glyoxalate ⇌ NADH + 2 H+ + Oxalate | cytosol | - | BPR_RS05155 | -
2-Phosphoglycolate phosphohydrolase | H2O + 2-Phosphoglycolate → Phosphate + Glycolate | cytosol | 3.1.3.18 | BPR_RS10140 and BPR_RS01485 and BPR_RS19570 | -

Genes: BPR_RS12625, BPR_RS00405, BPR_RS00400, BPR_RS05155, BPR_RS04785, BPR_RS10140, BPR_RS01485, BPR_RS19570